Lysine biosynthesis - Bacillus sp. R45
KEGG pathway bacx00300
Organism: Bacillus sp. R45 (Prokaryotes > Bacteria > Bacilli > Bacillus)
Projected from a reference pathway through KEGG orthologs, so not all of it need apply to this organism.
Only part of this genome's gene assignments is listed here.
Class: Metabolism > Amino acid metabolism

[Reactions]
4-Phospho-L-aspartate => L-Aspartate 4-semialdehyde. L-Aspartate 4-semialdehyde + Orthophosphate + NADP+ <=> 4-Phospho-L-aspartate + NADPH + H+ (R02291, EC 1.2.1.11). Catalysed by aspartate-semialdehyde dehydrogenase: asd (L3V45_08285).
(2S,4S)-4-Hydroxy-2,3,4,5-tetrahydrodipicolinate => 2,3,4,5-Tetrahydrodipicolinate. 2,3,4,5-Tetrahydrodipicolinate + NAD+ + H2O <=> (2S,4S)-4-Hydroxy-2,3,4,5-tetrahydrodipicolinate + NADH + H+ (R04198, EC 1.17.1.8). Catalysed by 4-hydroxy-tetrahydrodipicolinate reductase: dapB (L3V45_10865).
(2S,4S)-4-Hydroxy-2,3,4,5-tetrahydrodipicolinate => 2,3,4,5-Tetrahydrodipicolinate. 2,3,4,5-Tetrahydrodipicolinate + NADP+ + H2O <=> (2S,4S)-4-Hydroxy-2,3,4,5-tetrahydrodipicolinate + NADPH + H+ (R04199, EC 1.17.1.8). Catalysed by 4-hydroxy-tetrahydrodipicolinate reductase: dapB.
2,3,4,5-Tetrahydrodipicolinate => N-Acetyl-L-2-amino-6-oxopimelate. 2,3,4,5-Tetrahydrodipicolinate + Acetyl-CoA + H2O <=> N-Acetyl-L-2-amino-6-oxopimelate + CoA (R04364, EC 2.3.1.89). Catalysed by tetrahydrodipicolinate N-acetyltransferase: dapD (L3V45_06975).
LL-2,6-Diaminoheptanedioate <=> meso-2,6-Diaminoheptanedioate (R02735, EC 5.1.1.7). Catalysed by diaminopimelate epimerase: dapF (L3V45_15165).
N-Succinyl-LL-2,6-diaminoheptanedioate => LL-2,6-Diaminoheptanedioate. N-Succinyl-LL-2,6-diaminoheptanedioate + H2O <=> Succinate + LL-2,6-Diaminoheptanedioate (R02734, EC 3.5.1.18). Catalysed by succinyl-diaminopimelate desuccinylase: pepV (L3V45_14075).
